Drug metabolism - other enzymes in Streptococcus peroris ATCC 700780
Subsystem of 888746.3 (emmamglass/ProbioticsAndWomensHealth), a genome-scale metabolic model of Streptococcus peroris ATCC 700780. It holds 9 reactions and 16 genes.
The model file names no subsystems; reactions are grouped by the subsystem or pathway that their identifiers have in BiGG, VMH, KEGG or MetaCyc, so a group may be only a fragment of its pathway.
The model names genes by KEGG entries, such as spoa:EQM13_03920. These are probably homologs, not this organism's own genes.

- Ribose 1-phosphate + 5-FU -> 5-Fluorouridine + Phosphate in the cytosol. 5-fluorouridine:phosphate alpha-D-ribosyltransferase (EC 2.4.2.3), encoded by spoa:EQM13_03920 or sans:DK43_01945.
- ATP + 5-Fluorouridine <-> 5-Fluorouridine monophosphate + ADP + H+ in the cytosol. ATP:5-fluorouridine 5'-phosphotransferase (EC 2.7.1.48), encoded by sor:SOR_1781 or sgw:D7D53_04765.
- 5'-Deoxy-5-fluorocytidine + H2O + H+ <-> Doxifluridine + NH3 in the cytosol. 5'-deoxy-5-fluorocytidine aminohydrolase (EC 3.5.4.5), encoded by sagp:V193_04415 or stv:V470_03740 or fpr:FP2_09840.
- 6-Methylmercaptopurine + PRPP <-> 6-Methylthioinosine-5'-monophosphate + PPi + H+ in the cytosol. 6-Methylthiopurine 5'-Monophosphate Ribonucleotide:Diphosphate Phospho-D-Ribosyltransferase (EC 2.4.2.8), encoded by aaxa:NCTC10138_00435 or sor:SOR_0012.
- Mercaptopurine + PRPP <-> 6-Thioinosine 5'-monophosphate + PPi + H+ in the cytosol. 6-Thioinosine 5'-Monophosphate:Diphosphate Phospho-D-Ribosyltransferase (EC 2.4.2.8), encoded by aaxa:NCTC10138_00435 or sor:SOR_0012.
- 6-Thioinosine 5'-monophosphate + H2O + NAD <-> 6-Thioxanthine 5'-monophosphate + NADH + H+ in the cytosol. 6-thioinosine 5'-monophosphate:NAD+ oxidoreductase (EC 1.1.1.205), encoded by mtt:Ftrac_2373 or mfv:Mfer_0194 or stab:STABA_v1c09680 or std:SPPN_11335.
- H2O + ATP + L-Glutamine + 6-Thioxanthine 5'-monophosphate <-> 6-Thioguanosine monophosphate + PPi + AMP + L-Glutamate + 3 H+ in the cytosol. 6-Thioxanthine 5'-Monophosphate:L-Glutamine Amido-Ligase (Amp-Forming) (EC 6.3.5.2), encoded by nfv:FAH67_03180 or stv:V470_05285.
- Thioguanine + PRPP <-> PPi + H+ + 6-Thioguanosine monophosphate in the cytosol. 6-Thioguanosine Monophosphate:Diphosphate Phospho-D-Ribosyltransferase (EC 2.4.2.8), encoded by aaxa:NCTC10138_00435 or sor:SOR_0012.
- Floxuridine + ATP <-> 5-Fluorodeoxyuridine monophosphate + ADP + H+ in the cytosol. ATP:5-fluorodeoxyuridine 5'-phosphotransferase (EC 2.7.1.21), encoded by scp:HMPREF0833_10488.

Genes: mtt:Ftrac_2373, mfv:Mfer_0194, stab:STABA_v1c09680, std:SPPN_11335, spoa:EQM13_03920, sans:DK43_01945, sor:SOR_1781, sgw:D7D53_04765, sagp:V193_04415, stv:V470_03740, fpr:FP2_09840, nfv:FAH67_03180, stv:V470_05285, aaxa:NCTC10138_00435, sor:SOR_0012, scp:HMPREF0833_10488